Organism: Homo sapiens
Category: Metabolite Pathway / Metabolic

## Summary
A triglyceride (TG, triacylglycerol, TAG, or triacylglyceride) is an ester derived from glycerol and three fatty acids. Triglycerides are the main constituents of body fat in humans and other animals, as well as vegetable fat. They are also present in the blood to enable the bidirectional transference of adipose fat and blood glucose from the liver, and are a major component of human skin oils. (Wikipedia) De novo biosynthesis of triglycerides is also known as the phosphatidic acid pathway, and it is mainly associated with the liver and adipose tissue. All membrane-localized enzymes are coloured dark green in the image. First, dihydroxyacetone phosphate (or glycerone phosphate) from glycolysis is used by the cytosolic enzyme glycerol-3-phosphate dehydrogenase [NAD(+)] to synthesize sn-glycerol 3-phosphate. Second, the mitochondrial outer membrane enzyme glycerol-3-phosphate acyltransferase esterifies an acyl-group to the sn-1 position of sn-glycerol 3-phosphate to form 1-acyl-sn-glycerol 3-phosphate (lysophosphatidic acid or LPA). The next three steps are localized to the endoplasmic reticulum membrane. The enzyme 1-acyl-sn-glycerol-3-phosphate acyltransferase converts LPA into phosphatidic acid (1,2-diacyl-sn-glycerol 3-phosphate) by esterifying an acyl-group to the sn-2 position of the glycerol backbone. Next, magnesium-dependent phosphatidate phosphatase catalyzes the conversion of phosphatidic acid into diacylglycerol. Last, the enzyme diacylglycerol O-acyltransferase synthesizes triacylglycerol from diacylglycerol and a fatty acyl-CoA.

## Proteins
Glycerol-3-phosphate acyltransferase 1, mitochondrial (GPAM, Q9HCL2); Glycerol-3-phosphate dehydrogenase [NAD(+)], cytoplasmic (GPD1, P21695); 1-acyl-sn-glycerol-3-phosphate acyltransferase alpha (AGPAT1, Q99943); Diacylglycerol O-acyltransferase 1 (DGAT1, O75907); Phosphatidate phosphatase LPIN1 (LPIN1, Q14693)

## Metabolites
Coenzyme A; DG(18:3(6Z,9Z,12Z)/14:1(9Z)/0:0); Dihomo-gamma-Linolenoyl-CoA; Dihydroxyacetone phosphate; Glycerol 3-phosphate; Hydrogen Ion; LPA(18:3(6Z,9Z,12Z)/0:0); Myristoleoyl-CoA; NAD; NADH; PA(18:3(6Z,9Z,12Z)/14:1(9Z)); Phosphate; TG(18:3(6Z,9Z,12Z)/14:1(9Z)/20:3(8Z,11Z,14Z)); Water; gamma-Linolenoyl-CoA

## Reactions and transport
1. NADH + Dihydroxyacetone phosphate + Hydrogen Ion => NAD + Glycerol 3-phosphate; enzyme: Glycerol-3-phosphate dehydrogenase [NAD(+)], cytoplasmic (GPD1)
2. gamma-Linolenoyl-CoA + Glycerol 3-phosphate => Coenzyme A + LPA(18:3(6Z,9Z,12Z)/0:0); enzyme: Glycerol-3-phosphate acyltransferase 1, mitochondrial (GPAM)
3. LPA(18:3(6Z,9Z,12Z)/0:0) + Myristoleoyl-CoA => Coenzyme A + PA(18:3(6Z,9Z,12Z)/14:1(9Z)); enzyme: 1-acyl-sn-glycerol-3-phosphate acyltransferase alpha (AGPAT1)
4. Water + PA(18:3(6Z,9Z,12Z)/14:1(9Z)) => DG(18:3(6Z,9Z,12Z)/14:1(9Z)/0:0) + Phosphate; enzyme: Phosphatidate phosphatase LPIN1 (LPIN1)
5. DG(18:3(6Z,9Z,12Z)/14:1(9Z)/0:0) + Dihomo-gamma-Linolenoyl-CoA => Coenzyme A + TG(18:3(6Z,9Z,12Z)/14:1(9Z)/20:3(8Z,11Z,14Z)); enzyme: Diacylglycerol O-acyltransferase 1 (DGAT1)

## Linked pathways
Glycolysis via Dihydroxyacetone phosphate

## References
PMID 18238778, PMID 21873652, PMID 16214399, PMID 8944226, PMID 24549054, PMID 7772607, PMID 14702039, PMID 17974005

Pathway: De Novo Triacylglycerol Biosynthesis TG(18:3(6Z,9Z,12Z)/14:1(9Z)/20:3(8Z,11Z,14Z)) (SMP0033302, PW034204)